Cardiolipin Biosynthesis CL(16:1(9Z)/18:4(6Z,9Z,12Z,15Z)/18:0/16:0) (SMP0210438)

Organism: Homo sapiens
Category: Metabolite Pathway / Metabolic

Reactions among these elements:
1. Dihydroxyacetone phosphate + NADH => Glycerol 3-phosphate + NAD; catalyst: Glycerol-3-phosphate dehydrogenase [NAD(+)], cytoplasmic (GPD1)
2. LysoPA(16:1(9Z)/0:0) + Stearidonoyl-CoA => Coenzyme A + PA(16:1(9Z)/18:4(6Z,9Z,12Z,15Z)); catalyst: 1-Acyl-sn-glycerol-3-phosphate acyltransferase epsilon

Proteins:
Glycerol-3-phosphate dehydrogenase [NAD(+)], cytoplasmic (GPD1, P21695); 1-Acyl-sn-glycerol-3-phosphate acyltransferase epsilon (AGPAT5, Q9NUQ2); Phosphatidate cytidylyltransferase 2 (CDS2, O95674); CDP-diacylglycerol--glycerol-3-phosphate 3-phosphatidyltransferase, mitochondrial (PGS1, Q32NB8); Phosphatidylglycerophosphatase and protein-tyrosine phosphatase 1 (PTPMT1, Q8WUK0); Cardiolipin synthase (CRLS1, Q9UJA2); Glycerol-3-phosphate acyltransferase

Genes in the diagram:
GPAM

Metabolites:
CDP-DG(18:0/16:0); Coenzyme A; Cytidine monophosphate; Cytidine triphosphate; Dihydroxyacetone phosphate; Glycerol 3-phosphate; Hydrogen Ion; LysoPA(16:1(9Z)/0:0); NAD; NADH; PA(16:1(9Z)/18:4(6Z,9Z,12Z,15Z)); PG(16:0/16:0); Phosphate; Pyrophosphate; Stearidonoyl-CoA; Water

Summary:
Cardiolipin (CL) is an important component of the inner mitochondrial membrane where it constitutes about 20% of the total lipid composition. It is essential for the optimal function of numerous enzymes that are involved in mitochondrial energy metabolism (Wikipedia). Cardiolipin biosynthesis occurs mainly in the mitochondria, but there also exists an alternative synthesis route for CDP-diacylglycerol that takes place in the endoplasmic reticulum. This second route may supplement this pathway. All membrane-localized enzymes are coloured dark green in the image. First, dihydroxyacetone phosphate (or glycerone phosphate) from glycolysis is used by the cytosolic enzyme glycerol-3-phosphate dehydrogenase [NAD(+)] to synthesize sn-glycerol 3-phosphate. Second, the mitochondrial outer membrane enzyme glycerol-3-phosphate acyltransferase esterifies an acyl-group to the sn-1 position of sn-glycerol 3-phosphate to form 1-acyl-sn-glycerol 3-phosphate (lysophosphatidic acid or LPA). Third, the enzyme 1-acyl-sn-glycerol-3-phosphate acyltransferase converts LPA into phosphatidic acid (PA or 1,2-diacyl-sn-glycerol 3-phosphate) by esterifying an acyl-group to the sn-2 position of the glycerol backbone. PA is then transferred to the inner mitochondrial membrane to continue cardiolipin synthesis. Fourth, magnesium-dependent phosphatidate cytidylyltransferase catalyzes the conversion of PA into CDP-diacylglycerol. Fifth, CDP-diacylglycerol--glycerol-3-phosphate 3-phosphatidyltransferase synthesizes phosphatidylglycerophosphate (PGP). Sixth, phosphatidylglycerophosphatase and protein-tyrosine phosphatase dephosphorylates PGP to form phosphatidylglycerol (PG). Last, cardiolipin synthase catalyzes the synthesis of cardiolipin by transferring a phosphatidyl group from a second CDP-diacylglycerol to PG. It requires a divalent metal cation cofactor.

References:
PMID 16678169, PMID 21173190, PMID 22409430, PMID 18238778, PMID 16460752, PMID 24549054, PMID 7772607, PMID 14702039, PMID 17974005